One subsystem of Path2Models BMID000000140413, a genome-scale metabolic model of Pirellula staleyi (strain ATCC 27377 / DSM 6068 / ICPB 4128): 2 reactions and 2 genes.
The model assigns no subsystems; reactions are grouped by the KEGG pathway of their KEGG reaction, so a group may be only a fragment of its pathway. Arrows are two-way because the pipeline did not curate directions.

- H(+) + dTDP-4-dehydro-6-deoxy-L-mannose(2-) + NADPH ⇌ NADP(+) + dTDP-6-deoxy-beta-L-mannose in the intracellular. dTDP-6-deoxy-L-talose:NADP+ 4-oxidoreductase (EC 1.1.1.133, 1.1.1.134), encoded by Psta_1951.
- H2O + dTDP-4-dehydro-6-deoxy-alpha-D-glucose ⇌ dTDP-alpha-D-glucose in the intracellular. dTDPglucose 4,6-hydro-lyase (EC 4.2.1.46), encoded by Psta_4699.

Subsystem: Polyketide sugar unit biosynthesis